iAPECO1_1312 (pascalaldo/bigg_models_data): Pyruvate Metabolism
Organism: an organism or community that the file does not name
11 reactions and 27 genes.

- ATP + Acetate <-> ADP + Acetyl phosphate in the cytosol. acetate kinase (EC 2.7.2.1, 2.7.2.15), encoded by APECO1_3309 or APECO1_4268 or APECO1_899.
- Acetyl-CoA + Phosphate <-> Coenzyme A + Acetyl phosphate in the cytosol. phosphotransacetylase (EC 2.3.1.8), encoded by pta or APECO1_4099.
- ATP + Coenzyme A + Acetate -> Acetyl-CoA + Diphosphate + AMP in the cytosol. acetyl-CoA synthetase (EC 6.2.1.1), encoded by APECO1_2386.
- Nicotinamide adenine dinucleotide + Coenzyme A + Acetaldehyde <-> Acetyl-CoA + H+ + Nicotinamide adenine dinucleotide - reduced in the cytosol. acetaldehyde dehydrogenase (acetylating) (EC 1.2.1.10), encoded by APECO1_355.
- Coenzyme A + Pyruvate + 2 flavodoxin semi oxidized <-> Acetyl-CoA + 2 Flavodoxin reduced + H+ + CO2 in the cytosol. pyruvate synthase, encoded by (APECO1_1380 and APECO1_551) or (APECO1_3632 and APECO1_551).
- Nicotinamide adenine dinucleotide + Ethanol <-> H+ + Acetaldehyde + Nicotinamide adenine dinucleotide - reduced in the cytosol. alcohol dehydrogenase (ethanol) (EC 1.1.1.1, 1.1.1.71), encoded by APECO1_614 or APECO1_355 or APECO1_1645.
- Nicotinamide adenine dinucleotide + D-Lactate <-> H+ + Pyruvate + Nicotinamide adenine dinucleotide - reduced in the cytosol. D-lactate dehydrogenase (EC 1.1.1.28), encoded by APECO1_4416 or APECO1_554.
- Coenzyme A + Pyruvate -> Acetyl-CoA + Formate in the cytosol. pyruvate formate lyase (EC 2.3.1.54), encoded by (APECO1_1190 and APECO1_3310) or (APECO1_2516 and APECO1_2515) or ((APECO1_1190 and APECO1_3310) and APECO1_3953).
- H+ + Formate -> CO2 + H2 in the cytosol. Formate-hydrogen lyase, encoded by APECO1_23722 and (APECO1_3806 and APECO1_3805 and APECO1_3804 and APECO1_3803 and APECO1_3802 and APECO1_3801). Closed in the default model.
- H+ + flavodoxin-oxidized + Coenzyme A + Pyruvate -> Acetyl-CoA + flavodoxin-reduced + CO2 in the cytosol. Pyruvate flavodoxin oxidoreductase (EC 1.2.7.-, 1.2.7.1), encoded by (APECO1_1380 and APECO1_551) or (APECO1_3632 and APECO1_551).
- H+ + Oxaloacetate -> CO2 + Pyruvate in the cytosol. oxaloacetate decarboxylase (EC 1.1.1.38, 1.1.1.40, 4.1.1.3), encoded by APECO1_900.